Carbon fixation in photosynthetic organisms in Kytococcus sedentarius (strain ATCC 14392 / DSM 20547 / CCM 314 / 541)
Subsystem of Path2Models BMID000000140788, a genome-scale metabolic model of Kytococcus sedentarius (strain ATCC 14392 / DSM 20547 / CCM 314 / 541). It holds 21 reactions and 36 genes.
The model assigns no subsystems; reactions are grouped by the KEGG pathway of their KEGG reaction, so a group may be only a fragment of its pathway. Arrows are two-way because the pipeline did not curate directions.

- D-fructofuranose 1,6-bisphosphate(4-) <-> D-glyceraldehyde 3-phosphate + glycerone phosphate in the intracellular. D-fructose-1,6-bisphosphate D-glyceraldehyde-3-phosphate-lyase (glycerone-phosphate-forming) (EC 4.1.2.13), encoded by Ksed_05650 or MetaCyc_GI4L_561_MONOMER.
- H(+) + NADH(2-) + 3-phosphonato-D-glyceroyl phosphate(4-) <-> D-glyceraldehyde 3-phosphate + NAD(+) + phosphate in the intracellular. D-glyceraldehyde-3-phosphate:NAD+ oxidoreductase (phosphorylating) (EC 1.2.1.12, 1.2.1.13, 1.2.1.59), encoded by Ksed_10150 or Ksed_13110 or MetaCyc_GI4L_1011_MONOMER or MetaCyc_GI4L_1306_MONOMER.
- glycerone phosphate <-> D-glyceraldehyde 3-phosphate in the intracellular. D-glyceraldehyde-3-phosphate aldose-ketose-isomerase (EC 5.3.1.1), encoded by Ksed_13130 or MetaCyc_GI4L_1308_MONOMER.
- sedoheptulose 7-phosphate(2-) + D-glyceraldehyde 3-phosphate <-> D-xylulose 5-phosphate(2-) + D-ribose 5-phosphate in the intracellular. Sedoheptulose-7-phosphate:D-glyceraldehyde-3-phosphate glycolaldehyde transferase (EC 2.2.1.1), encoded by Ksed_13210 or MetaCyc_GI4L_1316_MONOMER.
- D-ribulose 5-phosphate(2-) <-> D-ribose 5-phosphate in the intracellular. D-ribose-5-phosphate aldose-ketose-isomerase (EC 5.3.1.20, 5.3.1.6), encoded by Ksed_09040 or MetaCyc_GI4L_900_MONOMER.
- D-xylulose 5-phosphate(2-) <-> D-ribulose 5-phosphate(2-) in the intracellular. D-Ribulose-5-phosphate 3-epimerase (EC 5.1.3.1), encoded by Ksed_12790 or MetaCyc_GI4L_1274_MONOMER.
- D-xylulose 5-phosphate(2-) + D-erythrose 4-phosphate(2-) <-> D-glyceraldehyde 3-phosphate + beta-D-fructofuranose 6-phosphate(2-) in the intracellular. D-Fructose 6-phosphate:D-glyceraldehyde-3-phosphate glycolaldehyde transferase (EC 2.2.1.1), encoded by Ksed_13210 or MetaCyc_GI4L_1316_MONOMER.
- H2O + acetyl phosphate(2-) + D-glyceraldehyde 3-phosphate <-> D-xylulose 5-phosphate(2-) + phosphate in the intracellular. D-Xylulose 5-phosphate D-glyceraldehyde-3-phosphate-lyase (adding phosphate; acetyl-phosphate-forming) (EC 4.1.2.22, 4.1.2.9), encoded by Ksed_02820 or MetaCyc_GI4L_281_MONOMER.
- H(+) + 3-phosphonato-D-glyceroyl phosphate(4-) + NADPH <-> NADP(+) + D-glyceraldehyde 3-phosphate + phosphate in the intracellular. D-glyceraldehyde-3-phosphate:NADP+ oxidoreductase (phosphorylating) (EC 1.2.1.13, 1.2.1.59), encoded by Ksed_10150 or Ksed_13110 or MetaCyc_GI4L_1011_MONOMER.
- H(+) + oxaloacetate + NADPH <-> NADP(+) + (S)-malate in the intracellular. (S)-malate:NADP+ oxidoreductase (EC 1.1.1.299, 1.1.1.82), encoded by Ksed_07840 or MetaCyc_GI4L_62_MONOMER or MetaCyc_GI4L_780_MONOMER.
- H(+) + NADH(2-) + oxaloacetate <-> NAD(+) + (S)-malate in the intracellular. (S)-malate:NAD+ oxidoreductase (EC 1.1.1.299, 1.1.1.37, 1.1.1.38), encoded by Ksed_07840 or MetaCyc_GI4L_780_MONOMER.
- NAD(+) + (S)-malate <-> NADH(2-) + CO(2) + pyruvate in the intracellular. (S)-malate:NAD+ oxidoreductase (decarboxylating) (EC 1.1.1.38, 1.1.1.39, 1.1.1.40, 4.1.1.3), encoded by Ksed_00620 or Ksed_10480 or MetaCyc_GI4L_62_MONOMER or MetaCyc_GI4L_1043_MONOMER.
- CO(2) + ADP + phosphoenolpyruvate <-> ATP + oxaloacetate in the intracellular. ATP:oxaloacetate carboxy-lyase (transphosphorylating;phosphoenolpyruvate-forming) (EC 4.1.1.49), no gene assigned.
- oxaloacetate + L-glutamate <-> 2-oxoglutarate + L-aspartate(1-) in the intracellular. L-Aspartate:2-oxoglutarate aminotransferase (EC 2.6.1.1), encoded by Ksed_05990 or MetaCyc_GI4L_595_MONOMER or MetaCyc_GI4L_2096_MONOMER.
- pyruvate + L-glutamate <-> 2-oxoglutarate + L-alanine zwitterion in the intracellular. L-Alanine:2-oxoglutarate aminotransferase (EC 2.6.1.2), encoded by Ksed_05990 or Ksed_03060.
- CO(2) + pyruvate + NADPH <-> NADP(+) + (S)-malate in the intracellular. (S)-Malate:NADP+ oxidoreductase(oxaloacetate-decarboxylating) (EC 1.1.1.38, 1.1.1.39, 1.1.1.40, 4.1.1.3), encoded by MetaCyc_GI4L_62_MONOMER or MetaCyc_GI4L_1043_MONOMER.
- pyruvate + ATP + phosphate <-> H(+) + diphosphate(3-) + AMP + phosphoenolpyruvate in the intracellular. ATP:pyruvate,phosphate phosphotransferase (EC 2.7.9.1), encoded by Ksed_17560 or MetaCyc_GI4L_2351_MONOMER or MetaCyc_GI4L_1748_MONOMER.
- H2O + D-fructofuranose 1,6-bisphosphate(4-) <-> beta-D-fructofuranose 6-phosphate(2-) + phosphate in the intracellular. D-Fructose-1,6-bisphosphate 1-phosphohydrolase (EC 3.1.3.11), encoded by Ksed_20440 or Ksed_08980 or MetaCyc_GI4L_1443_MONOMER or MetaCyc_GI4L_1574_MONOMER or MetaCyc_GI4L_2034_MONOMER.
- H2O + D-erythrose 4-phosphate(2-) + acetyl phosphate(2-) <-> beta-D-fructofuranose 6-phosphate(2-) + phosphate in the intracellular. D-fructose-6-phosphate D-erythrose-4-phosphate-lyase (adding phosphate; acetyl-phosphate-forming) (EC 4.1.2.22, 4.1.2.9), encoded by MetaCyc_GI4L_281_MONOMER.
- D-erythrose 4-phosphate(2-) + glycerone phosphate <-> sedoheptulose 1,7-bisphosphate(4-) in the intracellular. Sedoheptulose 1,7-bisphosphate D-glyceraldehyde-3-phosphate-lyase (EC 4.1.2.-, 4.1.2.13), encoded by Ksed_05650.
- 3-phosphonato-D-glyceroyl phosphate(4-) + ADP <-> 3-phospho-D-glycerate + ATP in the intracellular. ATP:3-phospho-D-glycerate 1-phosphotransferase (EC 2.7.2.3), encoded by Ksed_13120 or MetaCyc_GI4L_1307_MONOMER.

Genes: Ksed_05650, MetaCyc_GI4L_561_MONOMER, Ksed_10150, Ksed_13110, MetaCyc_GI4L_1011_MONOMER, MetaCyc_GI4L_1306_MONOMER, Ksed_13130, MetaCyc_GI4L_1308_MONOMER, Ksed_20440, Ksed_08980, MetaCyc_GI4L_1443_MONOMER, MetaCyc_GI4L_1574_MONOMER, MetaCyc_GI4L_2034_MONOMER, Ksed_13120, MetaCyc_GI4L_1307_MONOMER, Ksed_07840, MetaCyc_GI4L_780_MONOMER, Ksed_13210, MetaCyc_GI4L_1316_MONOMER, Ksed_09040, MetaCyc_GI4L_900_MONOMER, Ksed_12790, MetaCyc_GI4L_1274_MONOMER, Ksed_02820, MetaCyc_GI4L_281_MONOMER, Ksed_05990, Ksed_03060, Ksed_17560, MetaCyc_GI4L_2351_MONOMER, MetaCyc_GI4L_1748_MONOMER, Ksed_00620, Ksed_10480, MetaCyc_GI4L_62_MONOMER, MetaCyc_GI4L_1043_MONOMER, MetaCyc_GI4L_595_MONOMER, MetaCyc_GI4L_2096_MONOMER